A KEGG organism pathway
Organism: Lysinibacillus sp. SGAir0095 (Prokaryotes > Bacteria > Bacilli > Lysinibacillus)
Derived from the reference map by orthology, which does not show that the pathway is active here.

Reaction sequence 1:
(1) Acetyl-[acyl-carrier protein] + Malonyl-[acyl-carrier protein] => Acetoacetyl-[acp]. Acetyl-[acyl-carrier protein] + Malonyl-[acyl-carrier protein] <=> Acetoacetyl-[acp] + CO2 + Acyl-carrier protein (R04355, EC 2.3.1.179). Catalysed by 3-oxoacyl-[acyl-carrier-protein] synthase II: C1N55_03495, fabF (C1N55_05105), fabF (C1N55_09955).
(2) Acetoacetyl-[acp] => (3R)-3-Hydroxybutanoyl-[acyl-carrier protein]. (3R)-3-Hydroxybutanoyl-[acyl-carrier protein] + NADP+ <=> Acetoacetyl-[acp] + NADPH + H+ (R04533, EC 1.1.1.100). Catalysed by 3-oxoacyl-[acyl-carrier protein] reductase: C1N55_04725, C1N55_06070, C1N55_06585, C1N55_08115, C1N55_08525, C1N55_10040, C1N55_10860, C1N55_11055, C1N55_19460.
(3) (3R)-3-Hydroxybutanoyl-[acyl-carrier protein] => But-2-enoyl-[acyl-carrier protein]. (3R)-3-Hydroxybutanoyl-[acyl-carrier protein] <=> But-2-enoyl-[acyl-carrier protein] + H2O (R04428, EC 4.2.1.59). Catalysed by 3-hydroxyacyl-[acyl-carrier-protein] dehydratase: fabZ (C1N55_04365).
(4) But-2-enoyl-[acyl-carrier protein] => Butyryl-[acp]. Butyryl-[acp] + NAD+ <=> But-2-enoyl-[acyl-carrier protein] + NADH + H+ (R04429, EC 1.3.1.9). Catalysed by enoyl-[acyl-carrier protein] reductase I: C1N55_07925. Alternatively: Butyryl-[acp] + NADP+ <=> But-2-enoyl-[acyl-carrier protein] + NADPH + H+ (R04430, EC 1.3.1.10). Catalysed by enoyl-[acyl-carrier protein] reductase I: C1N55_07925.
(5) Butyryl-[acp] + Malonyl-[acyl-carrier protein] => 3-Oxohexanoyl-[acp]. Butyryl-[acp] + Malonyl-[acyl-carrier protein] <=> 3-Oxohexanoyl-[acp] + CO2 + Acyl-carrier protein (R04952, EC 2.3.1.179). Catalysed by 3-oxoacyl-[acyl-carrier-protein] synthase II: C1N55_03495, fabF.
(6) 3-Oxohexanoyl-[acp] => (3R)-3-Hydroxyhexanoyl-[acyl-carrier protein]. (3R)-3-Hydroxyhexanoyl-[acyl-carrier protein] + NADP+ <=> 3-Oxohexanoyl-[acp] + NADPH + H+ (R04953, EC 1.1.1.100). Catalysed by 3-oxoacyl-[acyl-carrier protein] reductase: C1N55_04725, C1N55_06070, C1N55_06585, C1N55_08115, C1N55_08525, C1N55_10040, C1N55_10860, C1N55_11055, C1N55_19460.
(7) (3R)-3-Hydroxyhexanoyl-[acyl-carrier protein] => trans-Hex-2-enoyl-[acp]. (3R)-3-Hydroxyhexanoyl-[acyl-carrier protein] <=> trans-Hex-2-enoyl-[acp] + H2O (R04954, EC 4.2.1.59). Catalysed by 3-hydroxyacyl-[acyl-carrier-protein] dehydratase: fabZ.
(8) trans-Hex-2-enoyl-[acp] => Hexanoyl-[acp]. Hexanoyl-[acp] + NAD+ <=> trans-Hex-2-enoyl-[acp] + NADH + H+ (R04955, EC 1.3.1.9). Catalysed by enoyl-[acyl-carrier protein] reductase I: C1N55_07925. Alternatively: Hexanoyl-[acp] + NADP+ <=> trans-Hex-2-enoyl-[acp] + NADPH + H+ (R04956, EC 1.3.1.10). Catalysed by enoyl-[acyl-carrier protein] reductase I: C1N55_07925.
(9) Hexanoyl-[acp] + Malonyl-[acyl-carrier protein] => 3-Oxooctanoyl-[acp]. Hexanoyl-[acp] + Malonyl-[acyl-carrier protein] <=> 3-Oxooctanoyl-[acp] + CO2 + Acyl-carrier protein (R04957, EC 2.3.1.179). Catalysed by 3-oxoacyl-[acyl-carrier-protein] synthase II: C1N55_03495, fabF.
(10) 3-Oxooctanoyl-[acp] => (3R)-3-Hydroxyoctanoyl-[acyl-carrier protein]. (3R)-3-Hydroxyoctanoyl-[acyl-carrier protein] + NADP+ <=> 3-Oxooctanoyl-[acp] + NADPH + H+ (R04536, EC 1.1.1.100). Catalysed by 3-oxoacyl-[acyl-carrier protein] reductase: C1N55_04725, C1N55_06070, C1N55_06585, C1N55_08115, C1N55_08525, C1N55_10040, C1N55_10860, C1N55_11055, C1N55_19460.
(11) (3R)-3-Hydroxyoctanoyl-[acyl-carrier protein] => trans-Oct-2-enoyl-[acp]. (3R)-3-Hydroxyoctanoyl-[acyl-carrier protein] <=> trans-Oct-2-enoyl-[acp] + H2O (R04537, EC 4.2.1.59). Catalysed by 3-hydroxyacyl-[acyl-carrier-protein] dehydratase: fabZ.
(12) trans-Oct-2-enoyl-[acp] => Octanoyl-[acp]. Octanoyl-[acp] + NAD+ <=> trans-Oct-2-enoyl-[acp] + NADH + H+ (R04958, EC 1.3.1.9). Catalysed by enoyl-[acyl-carrier protein] reductase I: C1N55_07925. Alternatively: Octanoyl-[acp] + NADP+ <=> trans-Oct-2-enoyl-[acp] + NADPH + H+ (R04959, EC 1.3.1.10). Catalysed by enoyl-[acyl-carrier protein] reductase I: C1N55_07925.
(13) Octanoyl-[acp] + Malonyl-[acyl-carrier protein] => 3-Oxodecanoyl-[acp]. Octanoyl-[acp] + Malonyl-[acyl-carrier protein] <=> 3-Oxodecanoyl-[acp] + CO2 + Acyl-carrier protein (R04960, EC 2.3.1.179). Catalysed by 3-oxoacyl-[acyl-carrier-protein] synthase II: C1N55_03495, fabF.
(14) 3-Oxodecanoyl-[acp] => (3R)-3-Hydroxydecanoyl-[acyl-carrier protein]. (3R)-3-Hydroxydecanoyl-[acyl-carrier protein] + NADP+ <=> 3-Oxodecanoyl-[acp] + NADPH (R04534, EC 1.1.1.100). Catalysed by 3-oxoacyl-[acyl-carrier protein] reductase: C1N55_04725, C1N55_06070, C1N55_06585, C1N55_08115, C1N55_08525, C1N55_10040, C1N55_10860, C1N55_11055, C1N55_19460.
(15) (3R)-3-Hydroxydecanoyl-[acyl-carrier protein] => trans-Dec-2-enoyl-[acp]. (3R)-3-Hydroxydecanoyl-[acyl-carrier protein] <=> trans-Dec-2-enoyl-[acp] + H2O (R04535, EC 4.2.1.59). Catalysed by 3-hydroxyacyl-[acyl-carrier-protein] dehydratase: fabZ.
(16) trans-Dec-2-enoyl-[acp] => Decanoyl-[acp]. Decanoyl-[acp] + NAD+ <=> trans-Dec-2-enoyl-[acp] + NADH + H+ (R04961, EC 1.3.1.9). Catalysed by enoyl-[acyl-carrier protein] reductase I: C1N55_07925. Alternatively: Decanoyl-[acp] + NADP+ <=> trans-Dec-2-enoyl-[acp] + NADPH + H+ (R04962, EC 1.3.1.10). Catalysed by enoyl-[acyl-carrier protein] reductase I: C1N55_07925.
(17) Decanoyl-[acp] + Malonyl-[acyl-carrier protein] => 3-Oxododecanoyl-[acp]. Decanoyl-[acp] + Malonyl-[acyl-carrier protein] <=> 3-Oxododecanoyl-[acp] + CO2 + Acyl-carrier protein (R04963, EC 2.3.1.179). Catalysed by 3-oxoacyl-[acyl-carrier-protein] synthase II: C1N55_03495, fabF.
(18) 3-Oxododecanoyl-[acp] => (3R)-3-Hydroxydodecanoyl-[acyl-carrier protein]. (3R)-3-Hydroxydodecanoyl-[acyl-carrier protein] + NADP+ <=> 3-Oxododecanoyl-[acp] + NADPH + H+ (R04964, EC 1.1.1.100). Catalysed by 3-oxoacyl-[acyl-carrier protein] reductase: C1N55_04725, C1N55_06070, C1N55_06585, C1N55_08115, C1N55_08525, C1N55_10040, C1N55_10860, C1N55_11055, C1N55_19460.
(19) (3R)-3-Hydroxydodecanoyl-[acyl-carrier protein] => trans-Dodec-2-enoyl-[acp]. (3R)-3-Hydroxydodecanoyl-[acyl-carrier protein] <=> trans-Dodec-2-enoyl-[acp] + H2O (R04965, EC 4.2.1.59). Catalysed by 3-hydroxyacyl-[acyl-carrier-protein] dehydratase: fabZ.
(20) trans-Dodec-2-enoyl-[acp] => Dodecanoyl-[acyl-carrier protein]. Dodecanoyl-[acyl-carrier protein] + NAD+ <=> trans-Dodec-2-enoyl-[acp] + NADH + H+ (R04724, EC 1.3.1.9). Catalysed by enoyl-[acyl-carrier protein] reductase I: C1N55_07925. Alternatively: Dodecanoyl-[acyl-carrier protein] + NADP+ <=> trans-Dodec-2-enoyl-[acp] + NADPH + H+ (R04725, EC 1.3.1.10). Catalysed by enoyl-[acyl-carrier protein] reductase I: C1N55_07925.
(21) Dodecanoyl-[acyl-carrier protein] + Malonyl-[acyl-carrier protein] => 3-Oxotetradecanoyl-[acp]. Dodecanoyl-[acyl-carrier protein] + Malonyl-[acyl-carrier protein] <=> 3-Oxotetradecanoyl-[acp] + CO2 + Acyl-carrier protein (R04726, EC 2.3.1.179). Catalysed by 3-oxoacyl-[acyl-carrier-protein] synthase II: C1N55_03495, fabF.
(22) 3-Oxotetradecanoyl-[acp] => (3R)-3-Hydroxytetradecanoyl-[acyl-carrier protein]. (3R)-3-Hydroxytetradecanoyl-[acyl-carrier protein] + NADP+ <=> 3-Oxotetradecanoyl-[acp] + NADPH + H+ (R04566, EC 1.1.1.100). Catalysed by 3-oxoacyl-[acyl-carrier protein] reductase: C1N55_04725, C1N55_06070, C1N55_06585, C1N55_08115, C1N55_08525, C1N55_10040, C1N55_10860, C1N55_11055, C1N55_19460.
(23) (3R)-3-Hydroxytetradecanoyl-[acyl-carrier protein] => trans-Tetradec-2-enoyl-[acp]. (3R)-3-Hydroxytetradecanoyl-[acyl-carrier protein] <=> trans-Tetradec-2-enoyl-[acp] + H2O (R04568, EC 4.2.1.59). Catalysed by 3-hydroxyacyl-[acyl-carrier-protein] dehydratase: fabZ.
(24) trans-Tetradec-2-enoyl-[acp] => Tetradecanoyl-[acp]. Tetradecanoyl-[acp] + NAD+ <=> trans-Tetradec-2-enoyl-[acp] + NADH + H+ (R04966, EC 1.3.1.9). Catalysed by enoyl-[acyl-carrier protein] reductase I: C1N55_07925. Alternatively: Tetradecanoyl-[acp] + NADP+ <=> trans-Tetradec-2-enoyl-[acp] + NADPH + H+ (R04967, EC 1.3.1.10). Catalysed by enoyl-[acyl-carrier protein] reductase I: C1N55_07925.
(25) Tetradecanoyl-[acp] + Malonyl-[acyl-carrier protein] => 3-Oxohexadecanoyl-[acp]. Tetradecanoyl-[acp] + Malonyl-[acyl-carrier protein] <=> 3-Oxohexadecanoyl-[acp] + CO2 + Acyl-carrier protein (R04968, EC 2.3.1.179). Catalysed by 3-oxoacyl-[acyl-carrier-protein] synthase II: C1N55_03495, fabF.
(26) 3-Oxohexadecanoyl-[acp] => (3R)-3-Hydroxypalmitoyl-[acyl-carrier protein]. (3R)-3-Hydroxypalmitoyl-[acyl-carrier protein] + NADP+ <=> 3-Oxohexadecanoyl-[acp] + NADPH + H+ (R04543, EC 1.1.1.100). Catalysed by 3-oxoacyl-[acyl-carrier protein] reductase: C1N55_04725, C1N55_06070, C1N55_06585, C1N55_08115, C1N55_08525, C1N55_10040, C1N55_10860, C1N55_11055, C1N55_19460.
(27) (3R)-3-Hydroxypalmitoyl-[acyl-carrier protein] => trans-Hexadec-2-enoyl-[acp]. (3R)-3-Hydroxypalmitoyl-[acyl-carrier protein] <=> trans-Hexadec-2-enoyl-[acp] + H2O (R04544, EC 4.2.1.59). Catalysed by 3-hydroxyacyl-[acyl-carrier-protein] dehydratase: fabZ.
(28) trans-Hexadec-2-enoyl-[acp] => Hexadecanoyl-[acp]. Hexadecanoyl-[acp] + NAD+ <=> trans-Hexadec-2-enoyl-[acp] + NADH + H+ (R04969, EC 1.3.1.9). Catalysed by enoyl-[acyl-carrier protein] reductase I: C1N55_07925. Alternatively: Hexadecanoyl-[acp] + NADP+ <=> trans-Hexadec-2-enoyl-[acp] + NADPH + H+ (R04970, EC 1.3.1.10). Catalysed by enoyl-[acyl-carrier protein] reductase I: C1N55_07925.

Reaction sequence 2 (genes listed for only part of it):
(1) Palmitoyl-CoA => trans-Hexadec-2-enoyl-CoA. Palmitoyl-CoA + FAD <=> trans-Hexadec-2-enoyl-CoA + FADH2 (R01279, EC 1.3.8.7). Catalysed by acyl-CoA dehydrogenase: C1N55_02180, C1N55_17375.
(2) trans-Hexadec-2-enoyl-CoA <=> (S)-3-Hydroxyhexadecanoyl-CoA. (S)-3-Hydroxyhexadecanoyl-CoA <=> trans-Hexadec-2-enoyl-CoA + H2O (R04738, EC 4.2.1.17). Catalysed by enoyl-CoA hydratase: C1N55_13775, C1N55_15565.
(3) (S)-3-Hydroxyhexadecanoyl-CoA <=> 3-Oxopalmitoyl-CoA. (S)-3-Hydroxyhexadecanoyl-CoA + NAD+ <=> 3-Oxopalmitoyl-CoA + NADH + H+ (R04737, EC 1.1.1.35). Catalysed by 3-hydroxyacyl-CoA dehydrogenase: C1N55_15210.
(4) 3-Oxopalmitoyl-CoA <=> Tetradecanoyl-CoA + Acetyl-CoA. Tetradecanoyl-CoA + Acetyl-CoA <=> CoA + 3-Oxopalmitoyl-CoA (R03991, EC 2.3.1.16). Catalysed by acetyl-CoA acyltransferase: C1N55_11310, C1N55_15205.
(5) Tetradecanoyl-CoA => trans-Tetradec-2-enoyl-CoA. Tetradecanoyl-CoA + FAD <=> trans-Tetradec-2-enoyl-CoA + FADH2 (R03990, EC 1.3.8.7). Catalysed by acyl-CoA dehydrogenase: C1N55_02180, C1N55_17375.
(6) trans-Tetradec-2-enoyl-CoA <=> (S)-3-Hydroxytetradecanoyl-CoA. (S)-3-Hydroxytetradecanoyl-CoA <=> trans-Tetradec-2-enoyl-CoA + H2O (R04740, EC 4.2.1.17). Catalysed by enoyl-CoA hydratase: C1N55_13775, C1N55_15565.
(7) (S)-3-Hydroxytetradecanoyl-CoA <=> 3-Oxotetradecanoyl-CoA. (S)-3-Hydroxytetradecanoyl-CoA + NAD+ <=> 3-Oxotetradecanoyl-CoA + NADH (R04739, EC 1.1.1.35). Catalysed by 3-hydroxyacyl-CoA dehydrogenase: C1N55_15210.
(8) 3-Oxotetradecanoyl-CoA <=> Lauroyl-CoA + Acetyl-CoA. Lauroyl-CoA + Acetyl-CoA <=> CoA + 3-Oxotetradecanoyl-CoA (R03858, EC 2.3.1.16). Catalysed by acetyl-CoA acyltransferase: C1N55_11310, C1N55_15205.
(9) Lauroyl-CoA => 2-trans-Dodecenoyl-CoA. Lauroyl-CoA + FAD <=> 2-trans-Dodecenoyl-CoA + FADH2 (R03857, EC 1.3.8.7). Catalysed by acyl-CoA dehydrogenase: C1N55_02180, C1N55_17375.
(10) 2-trans-Dodecenoyl-CoA <=> (S)-3-Hydroxydodecanoyl-CoA. (S)-3-Hydroxydodecanoyl-CoA <=> 2-trans-Dodecenoyl-CoA + H2O (R04170, EC 4.2.1.17). Catalysed by enoyl-CoA hydratase: C1N55_13775, C1N55_15565.
(11) (S)-3-Hydroxydodecanoyl-CoA <=> 3-Oxododecanoyl-CoA. (S)-3-Hydroxydodecanoyl-CoA + NAD+ <=> 3-Oxododecanoyl-CoA + NADH + H+ (R04741, EC 1.1.1.35). Catalysed by 3-hydroxyacyl-CoA dehydrogenase: C1N55_15210.
(12) 3-Oxododecanoyl-CoA <=> Decanoyl-CoA + Acetyl-CoA. Decanoyl-CoA + Acetyl-CoA <=> CoA + 3-Oxododecanoyl-CoA (R04742, EC 2.3.1.16). Catalysed by acetyl-CoA acyltransferase: C1N55_11310, C1N55_15205.
(13) Decanoyl-CoA => trans-Dec-2-enoyl-CoA. Decanoyl-CoA + FAD <=> trans-Dec-2-enoyl-CoA + FADH2 (R04754, EC 1.3.8.7). Catalysed by acyl-CoA dehydrogenase: C1N55_02180, C1N55_17375.
(14) trans-Dec-2-enoyl-CoA <=> (S)-Hydroxydecanoyl-CoA. (S)-Hydroxydecanoyl-CoA <=> trans-Dec-2-enoyl-CoA + H2O (R04744, EC 4.2.1.17). Catalysed by enoyl-CoA hydratase: C1N55_13775, C1N55_15565.
(15) (S)-Hydroxydecanoyl-CoA <=> 3-Oxodecanoyl-CoA. (S)-Hydroxydecanoyl-CoA + NAD+ <=> 3-Oxodecanoyl-CoA + NADH + H+ (R04743, EC 1.1.1.35). Catalysed by 3-hydroxyacyl-CoA dehydrogenase: C1N55_15210.
(16) 3-Oxodecanoyl-CoA <=> Octanoyl-CoA + Acetyl-CoA. Octanoyl-CoA + Acetyl-CoA <=> CoA + 3-Oxodecanoyl-CoA (R03778, EC 2.3.1.16). Catalysed by acetyl-CoA acyltransferase: C1N55_11310, C1N55_15205.
(17) Octanoyl-CoA => trans-Oct-2-enoyl-CoA. Octanoyl-CoA + FAD <=> trans-Oct-2-enoyl-CoA + FADH2 (R03777, EC 1.3.8.7). Catalysed by acyl-CoA dehydrogenase: C1N55_02180, C1N55_17375.
(18) trans-Oct-2-enoyl-CoA <=> (S)-3-Hydroxyoctanoyl-CoA. (S)-3-Hydroxyoctanoyl-CoA <=> trans-Oct-2-enoyl-CoA + H2O (R04746, EC 4.2.1.17). Catalysed by enoyl-CoA hydratase: C1N55_13775, C1N55_15565.
(19) (S)-3-Hydroxyoctanoyl-CoA <=> 3-Oxooctanoyl-CoA. (S)-3-Hydroxyoctanoyl-CoA + NAD+ <=> 3-Oxooctanoyl-CoA + NADH + H+ (R04745, EC 1.1.1.35). Catalysed by 3-hydroxyacyl-CoA dehydrogenase: C1N55_15210.
(20) 3-Oxooctanoyl-CoA <=> Hexanoyl-CoA + Acetyl-CoA. Hexanoyl-CoA + Acetyl-CoA <=> CoA + 3-Oxooctanoyl-CoA (R04747, EC 2.3.1.16). Catalysed by acetyl-CoA acyltransferase: C1N55_11310, C1N55_15205.
(21) Hexanoyl-CoA => trans-Hex-2-enoyl-CoA. Hexanoyl-CoA + FAD <=> trans-Hex-2-enoyl-CoA + FADH2 (R04751, EC 1.3.8.1, 1.3.8.7). Catalysed by butyryl-CoA dehydrogenase: C1N55_04140; acyl-CoA dehydrogenase: C1N55_02180, C1N55_17375.
(22) trans-Hex-2-enoyl-CoA <=> (S)-Hydroxyhexanoyl-CoA. Reaction R04749. No gene is listed for this step.
(23) (S)-Hydroxyhexanoyl-CoA <=> 3-Oxohexanoyl-CoA. (S)-Hydroxyhexanoyl-CoA + NAD+ <=> 3-Oxohexanoyl-CoA + NADH + H+ (R04748, EC 1.1.1.35). Catalysed by 3-hydroxyacyl-CoA dehydrogenase: C1N55_15210.
(24) 3-Oxohexanoyl-CoA <=> Butanoyl-CoA + Acetyl-CoA. Acetyl-CoA + Butanoyl-CoA <=> CoA + 3-Oxohexanoyl-CoA (R01177, EC 2.3.1.16, 2.3.1.9). Catalysed by acetyl-CoA C-acetyltransferase: C1N55_04125, C1N55_07980, C1N55_10080, C1N55_11040; acetyl-CoA acyltransferase: C1N55_11310, C1N55_15205.
(25) Butanoyl-CoA <=> Crotonoyl-CoA. Butanoyl-CoA + FAD <=> FADH2 + Crotonoyl-CoA (R01175, EC 1.3.8.1, 1.3.8.7). Catalysed by butyryl-CoA dehydrogenase: C1N55_04140; acyl-CoA dehydrogenase: C1N55_02180, C1N55_17375.
(26) Crotonoyl-CoA <=> (S)-3-Hydroxybutanoyl-CoA. (S)-3-Hydroxybutanoyl-CoA <=> Crotonoyl-CoA + H2O (R03026, EC 4.2.1.17). Catalysed by enoyl-CoA hydratase: C1N55_13775, C1N55_15565.
(27) (S)-3-Hydroxybutanoyl-CoA <=> Acetoacetyl-CoA. (S)-3-Hydroxybutanoyl-CoA + NAD+ <=> Acetoacetyl-CoA + NADH + H+ (R01975, EC 1.1.1.35). Catalysed by 3-hydroxyacyl-CoA dehydrogenase: C1N55_15210.
(28) Acetoacetyl-CoA <=> Acetyl-CoA. 2 Acetyl-CoA <=> CoA + Acetoacetyl-CoA (R00238, EC 2.3.1.16, 2.3.1.9). Catalysed by acetyl-CoA C-acetyltransferase: C1N55_04125, C1N55_07980, C1N55_10080, C1N55_11040; acetyl-CoA acyltransferase: C1N55_11310, C1N55_15205.

Reaction sequence 3 (genes listed for only part of it):
(1) Acetyl-CoA => Malonyl-CoA. ATP + Acetyl-CoA + HCO3- <=> ADP + Orthophosphate + Malonyl-CoA (R00742, EC 6.4.1.2). Catalysed by acetyl-CoA carboxylase, biotin carboxylase subunit: accC (C1N55_11850), C1N55_16375; acetyl-CoA carboxylase carboxyl transferase subunit alpha: C1N55_14100; acetyl-CoA carboxylase carboxyl transferase subunit beta: C1N55_14105; acetyl-CoA carboxylase biotin carboxyl carrier protein: C1N55_11855, C1N55_16370.
(2) Malonyl-CoA => Malonyl-[acyl-carrier protein]. Malonyl-CoA + Acyl-carrier protein <=> CoA + Malonyl-[acyl-carrier protein] (R01626, EC 2.3.1.39). Catalysed by [acyl-carrier-protein] S-malonyltransferase: fabD (C1N55_06065).
(3) From the substrate of step 1: Acetyl-CoA => Acetyl-[acyl-carrier protein]. Reaction R01624. No gene is listed for this step.
(4) Acetyl-[acyl-carrier protein] + Malonyl-[acyl-carrier protein] => Acetoacetyl-[acp]. Reaction R04355 (C1N55_03495, fabF), as in step 1 of reaction sequence 1.
  Alternative to steps 3-4: Acetyl-CoA + Malonyl-[acyl-carrier protein] => Acetoacetyl-[acp]. Acetyl-CoA + Malonyl-[acyl-carrier protein] <=> Acetoacetyl-[acp] + CoA + CO2 (R10707, EC 2.3.1.180). Catalysed by 3-oxoacyl-[acyl-carrier-protein] synthase III: C1N55_05100, C1N55_08515.

Further reactions:
  Hexadecanoic acid => Palmitoyl-CoA. ATP + Hexadecanoic acid + CoA <=> AMP + Palmitoyl-CoA + Diphosphate (R01280, EC 6.2.1.3). Catalysed by long-chain-fatty-acid---CoA ligase: C1N55_04740, C1N55_11085, C1N55_13785, C1N55_16415, C1N55_17370.
  Hexadecanoyl-[acp] => 3-Oxostearoyl-[acp]. Hexadecanoyl-[acp] + Malonyl-[acyl-carrier protein] <=> 3-Oxostearoyl-[acp] + Acyl-carrier protein + CO2 (R07762, EC 2.3.1.179). Catalysed by 3-oxoacyl-[acyl-carrier-protein] synthase II: C1N55_03495, fabF.
  3-Oxostearoyl-[acp] => (3R)-3-Hydroxyoctadecanoyl-[acyl-carrier protein]. 3-Oxostearoyl-[acp] + NADPH + H+ <=> (3R)-3-Hydroxyoctadecanoyl-[acyl-carrier protein] + NADP+ (R07763, EC 1.1.1.100). Catalysed by 3-oxoacyl-[acyl-carrier protein] reductase: C1N55_04725, C1N55_06070, C1N55_06585, C1N55_08115, C1N55_08525, C1N55_10040, C1N55_10860, C1N55_11055, C1N55_19460.
  (3R)-3-Hydroxyoctadecanoyl-[acyl-carrier protein] => (2E)-Octadecenoyl-[acp]. (3R)-3-Hydroxyoctadecanoyl-[acyl-carrier protein] <=> (2E)-Octadecenoyl-[acp] + H2O (R07764, EC 2.3.1.-, 4.2.1.-). Catalysed by 3-hydroxyacyl-[acyl-carrier-protein] dehydratase: fabZ.
  (2E)-Octadecenoyl-[acp] => Octadecanoyl-[acyl-carrier protein]. (2E)-Octadecenoyl-[acp] + NADH + H+ <=> Octadecanoyl-[acyl-carrier protein] + NAD+ (R07765, EC 1.3.1.9). Catalysed by enoyl-[acyl-carrier protein] reductase I: C1N55_07925.

Name of this pathway: Fatty acid metabolism - Lysinibacillus sp. SGAir0095
KEGG pathway lyg01212
Class: Pathway map

Modules complete in this genome:
  beta-Oxidation, acyl-CoA synthesis (M00086)
  Fatty acid biosynthesis, initiation (M00082)
  Fatty acid biosynthesis, elongation (M00083)
  beta-Oxidation (M00087)
